Nucleotide excision repair - Microcystis sp. BLCC-F210
KEGG pathway mibl03420
Organism: Microcystis sp. BLCC-F210 (Prokaryotes > Bacteria > Cyanobacteriota > Microcystis)
Projected from a reference pathway through KEGG orthologs, so not all of it need apply to this organism.
Only part of this genome's gene assignments is listed here.
Class: Genetic Information Processing > Replication and repair

[Genes]
  ligA (ACE3JL_12310): DNA ligase (NAD+) [K01972; EC 6.5.1.2]
  polA (ACE3JL_09365): DNA polymerase I [K02335; EC 2.7.7.7]
  uvrB (ACE3JL_12685): excinuclease ABC subunit B [K03702]
  mfd (ACE3JL_04675): transcription-repair coupling factor (superfamily II helicase) [K03723; EC 5.6.2.4]
